filtered-Reactions.tbl (DriesClose/Validation-PaRMMoSaHN): D-xylose degradation I
Organism: an organism or community that the file does not name
7 reactions and 3 genes.

reaction | equation | compartment | EC | gene rule | PMID
D-glucose aldose-ketose-isomerase | D-Glucose <-> D-Fructose | cytosol | 5.3.1.5 | MAHDIM_08210 | -
D-glucose aldose-ketose-isomerase | beta-D-Glucose <-> D-Fructose | cytosol | 5.3.1.5 | MAHDIM_08210 | -
alpha-D-Glucose aldose-ketose-isomerase | ALPHA-D-GLUCOSE <-> D-Fructose | cytosol | 5.3.1.5 | MAHDIM_08210 | -
D-xylose aldose-ketose-isomerase | Xylose <-> D-Lyxulose | cytosol | 5.3.1.5 | MAHDIM_08210 | -
ATP:D-xylulose 5-phosphotransferase | ATP + D-Lyxulose -> H+ + ADP + D-Xylulose5-phosphate | cytosol | 2.7.1.17 | MAHDIM_08205 or MAHDIM_12415 | -
D-xylose aldose-ketose-isomerase | alpha-D-Xylose <-> D-Lyxulose | cytosol | 5.3.1.5 | MAHDIM_08210 | -
D-xylose aldose-ketose-isomerase | beta-D-Xylose <-> D-Lyxulose | cytosol | 5.3.1.5 | MAHDIM_08210 | -